A KEGG organism pathway
Organism: Rhodococcus sp. ZPP (Prokaryotes > Bacteria > Actinomycetota > Rhodococcus)
The steps and any description are KEGG's general ones. This genome's genes are matched to them by orthology.
Only part of this genome's gene assignments is listed here.

Genes
- orn (HYG77_05070): oligoribonuclease [K13288; EC 3.1.-.-]

The pathway described above: Ribosome biogenesis in eukaryotes - Rhodococcus sp. ZPP
KEGG pathway rhzp03008
Class: Genetic Information Processing > Translation

Ribosomes are the cellular factories responsible for making proteins. In eukaryotes, ribosome biogenesis involves the production and correct assembly of four rRNAs and about 80 ribosomal proteins. It requires hundreds of factors not present in the mature particle. In the absence of these proteins, ribosome biogenesis is stalled and cell growth is terminated even under optimal growth conditions. The primary pre-rRNA transcript is assembled into the 90S pre-ribosome, which contains both 40S and 60S assembly factors. Within this complex, the pre-rRNA is cleaved. pre-60S ribosomes are subjected to several sequential processing steps in the nucleoplasm involving numerous assembly intermediates before it is exported to the cytoplasm and matured into the 60S ribosomal subunit. The pre-40S ribosome is matured to the small ribosomal subunit in the cytoplasm by cleavage.
